glycolysis V (Pyrococcus) in an organism or community that the file does not name
Subsystem of UTI89 (AuReMe/MeneVal), a genome-scale metabolic model of an organism or community that the file does not name. It holds 7 reactions and 16 genes.

1. enolase (2PGADEHYDRAT-RXN)
   2-phospho-D-glycerate <-> H2O + phosphoenolpyruvate  (cytosol)
   Genes: (UTI89_C1768) or (UTI89_C3148) or (UTI89_C4552)

2. pyruvate kinase I (PEPDEPHOS-RXN)
   H+ + phosphoenolpyruvate + ADP -> pyruvate + ATP  (cytosol)
   Genes: (UTI89_C2058) or (UTI89_C1868)

3. phosphoenolpyruvate synthase (PEPSYNTH-RXN)
   H2O + ATP + pyruvate <-> 2 H+ + phosphate + phosphoenolpyruvate + AMP  (cytosol)
   Genes: UTI89_C1895

4. 2,3-bisphosphoglycerate-independent phosphoglycerate mutase (3PGAREARR-RXN)
   2-phospho-D-glycerate <-> 3-phospho-D-glycerate  (cytosol)
   Genes: (UTI89_C4157) or (UTI89_C0752) or (UTI89_C5168)

5. hypothetical protein (F16ALDOLASE-RXN)
   β-D-fructose 1,6-bisphosphate <-> glycerone phosphate + D-glyceraldehyde 3-phosphate  (cytosol)
   Genes: (UTI89_C3308) or (UTI89_C2371) or (UTI89_C1969) or (UTI89_C4005) or (UTI89_C4203)

6. triosephosphate isomerase (TRIOSEPISOMERIZATION-RXN)
   D-glyceraldehyde 3-phosphate <-> glycerone phosphate  (cytosol)
   Genes: UTI89_C4503

7. glucose-6-phosphate isomerase (PGLUCISOM-RXN)
   D-glucopyranose 6-phosphate <-> β-D-fructofuranose 6-phosphate  (cytosol)
   Genes: UTI89_C4593